490.6 (emmamglass/PATHGENN): Monoterpenoid biosynthesis
Organism: Neisseria sicca
3 reactions and 1 gene.
The model file names no subsystems; reactions are grouped by the subsystem or pathway that their identifiers have in BiGG, VMH, KEGG or MetaCyc, so a group may be only a fragment of its pathway.

1. (-)-Limonene,NADPH:oxygen oxidoreductase (6-hydroxylating), EC 1.14.13.48
   Limonene + NADPH + O2 + H+ → (-)-trans-Carveol + H2O + NADP  (cytosol)
   Genes: ag:AAC25032

2. Carveol Dehydrogenase, EC 1.1.1.243
   NADP + (-)-trans-Carveol ⇌ Carvol + NADPH + H+  (cytosol)
   Genes: ag:AAC25032

3. (-)-Limonene,NADPH:oxygen oxidoreductase (7-hydroxylating), EC 1.14.13.49
   NADPH + O2 + H+ + Limonene → Perillyl alcohol + H2O + NADP  (cytosol)
   Genes: ag:AAC25032